One subsystem of AGORA2 Faecalibacterium prausnitzii M21 2, a genome-scale metabolic model of Faecalibacterium prausnitzii M21 2, version 2.01: 7 reactions and 8 genes.

1. Aconitase, EC 4.2.1.3
   Citrate <=> Isocitrate  (cytosol)
   Rhea 10339; KEGG R01324; MetaNetX MNXR95384

2. Isocitrate Dehydrogenase (NADP), EC 1.1.1.42
   Isocitrate + Nicotinamide adenine dinucleotide phosphate => 2-Oxoglutarate + Carbon dioxide + Nicotinamide adenine dinucleotide phosphate - reduced  (cytosol)
   Genes: 411485.1.1957_7.peg

3. Oxaloacetate synthase, reversible, EC 2.3.3.1, 2.3.3.3, 4.1.3.7
   Citrate + Coenzyme A + proton <=> Acetyl-CoA + Water + Oxaloacetate  (cytosol)
   Genes: 411485.1.2421.peg or 411485.1.885.peg
   MetaNetX MNXR1298

4. ITP oxaloacetate carboxy lyase adding ITP phosphoenolpyruvate forming, irreversible
   ITP(3-) + Oxaloacetate => Carbon dioxide + IDP(3-) + Phosphoenolpyruvate  (cytosol)
   Genes: g.1374.peg.2022

5. phosphoenolpyruvate carboxykinase, EC 4.1.1.49
   ATP + Oxaloacetate => ADP + Carbon dioxide + Phosphoenolpyruvate  (cytosol)
   Genes: 411485.1.585_20.peg

6. fumarate reductase, EC 1.3.99.1
   Fumarate + Ubiquinol-8 => Ubiquinone-8 + Succinate  (cytosol)

7. succinate dehydrogenase, EC 1.3.5.2
   Flavin adenine dinucleotide oxidized + Succinate <=> Flavin adenine dinucleotide reduced + Fumarate  (cytosol)
   Genes: g.1374.peg.1059 or g.1374.peg.14 or g.1374.peg.2671
   MetaNetX MNXR82874

Genes: 411485.1.1957_7.peg, g.1374.peg.2022, 411485.1.2421.peg, 411485.1.885.peg, 411485.1.585_20.peg, g.1374.peg.1059, g.1374.peg.14, g.1374.peg.2671

Subsystem: Citric acid cycle